Pathway: Fatty acid metabolism - Campylobacter jejuni 4031
KEGG pathway cjx01212
Organism: Campylobacter jejuni 4031 (Prokaryotes > Bacteria > Campylobacterota > Campylobacter)
The steps and any description are KEGG's general ones. This genome's genes are matched to them by orthology.
Only part of this genome's gene assignments is listed here.
Class: Pathway map

Fatty acid biosynthesis, elongation (module M00083, complete in this genome)
1) Acetyl-[acyl-carrier protein] + Malonyl-[acyl-carrier protein] => Acetoacetyl-[acp]. Acetyl-[acyl-carrier protein] + Malonyl-[acyl-carrier protein] <=> Acetoacetyl-[acp] + CO2 + Acyl-carrier protein (R04355, EC 2.3.1.179). Catalysed by 3-oxoacyl-[acyl-carrier-protein] synthase II: BN867_04140.
2) Acetoacetyl-[acp] => (3R)-3-Hydroxybutanoyl-[acyl-carrier protein]. (3R)-3-Hydroxybutanoyl-[acyl-carrier protein] + NADP+ <=> Acetoacetyl-[acp] + NADPH + H+ (R04533, EC 1.1.1.100). Catalysed by 3-oxoacyl-[acyl-carrier protein] reductase: BN867_04070.
3) (3R)-3-Hydroxybutanoyl-[acyl-carrier protein] => But-2-enoyl-[acyl-carrier protein]. (3R)-3-Hydroxybutanoyl-[acyl-carrier protein] <=> But-2-enoyl-[acyl-carrier protein] + H2O (R04428, EC 4.2.1.59). Catalysed by 3-hydroxyacyl-[acyl-carrier-protein] dehydratase: BN867_02510.
4) But-2-enoyl-[acyl-carrier protein] => Butyryl-[acp]. Butyryl-[acp] + NAD+ <=> But-2-enoyl-[acyl-carrier protein] + NADH + H+ (R04429, EC 1.3.1.9). Catalysed by enoyl-[acyl-carrier protein] reductase I: BN867_13800. Alternatively: Butyryl-[acp] + NADP+ <=> But-2-enoyl-[acyl-carrier protein] + NADPH + H+ (R04430, EC 1.3.1.10). Catalysed by enoyl-[acyl-carrier protein] reductase I: BN867_13800.
5) Butyryl-[acp] + Malonyl-[acyl-carrier protein] => 3-Oxohexanoyl-[acp]. Butyryl-[acp] + Malonyl-[acyl-carrier protein] <=> 3-Oxohexanoyl-[acp] + CO2 + Acyl-carrier protein (R04952, EC 2.3.1.179). Catalysed by 3-oxoacyl-[acyl-carrier-protein] synthase II: BN867_04140.
6) 3-Oxohexanoyl-[acp] => (3R)-3-Hydroxyhexanoyl-[acyl-carrier protein]. (3R)-3-Hydroxyhexanoyl-[acyl-carrier protein] + NADP+ <=> 3-Oxohexanoyl-[acp] + NADPH + H+ (R04953, EC 1.1.1.100). Catalysed by 3-oxoacyl-[acyl-carrier protein] reductase: BN867_04070.
7) (3R)-3-Hydroxyhexanoyl-[acyl-carrier protein] => trans-Hex-2-enoyl-[acp]. (3R)-3-Hydroxyhexanoyl-[acyl-carrier protein] <=> trans-Hex-2-enoyl-[acp] + H2O (R04954, EC 4.2.1.59). Catalysed by 3-hydroxyacyl-[acyl-carrier-protein] dehydratase: BN867_02510.
8) trans-Hex-2-enoyl-[acp] => Hexanoyl-[acp]. Hexanoyl-[acp] + NAD+ <=> trans-Hex-2-enoyl-[acp] + NADH + H+ (R04955, EC 1.3.1.9). Catalysed by enoyl-[acyl-carrier protein] reductase I: BN867_13800. Alternatively: Hexanoyl-[acp] + NADP+ <=> trans-Hex-2-enoyl-[acp] + NADPH + H+ (R04956, EC 1.3.1.10). Catalysed by enoyl-[acyl-carrier protein] reductase I: BN867_13800.
9) Hexanoyl-[acp] + Malonyl-[acyl-carrier protein] => 3-Oxooctanoyl-[acp]. Hexanoyl-[acp] + Malonyl-[acyl-carrier protein] <=> 3-Oxooctanoyl-[acp] + CO2 + Acyl-carrier protein (R04957, EC 2.3.1.179). Catalysed by 3-oxoacyl-[acyl-carrier-protein] synthase II: BN867_04140.
10) 3-Oxooctanoyl-[acp] => (3R)-3-Hydroxyoctanoyl-[acyl-carrier protein]. (3R)-3-Hydroxyoctanoyl-[acyl-carrier protein] + NADP+ <=> 3-Oxooctanoyl-[acp] + NADPH + H+ (R04536, EC 1.1.1.100). Catalysed by 3-oxoacyl-[acyl-carrier protein] reductase: BN867_04070.
11) (3R)-3-Hydroxyoctanoyl-[acyl-carrier protein] => trans-Oct-2-enoyl-[acp]. (3R)-3-Hydroxyoctanoyl-[acyl-carrier protein] <=> trans-Oct-2-enoyl-[acp] + H2O (R04537, EC 4.2.1.59). Catalysed by 3-hydroxyacyl-[acyl-carrier-protein] dehydratase: BN867_02510.
12) trans-Oct-2-enoyl-[acp] => Octanoyl-[acp]. Octanoyl-[acp] + NAD+ <=> trans-Oct-2-enoyl-[acp] + NADH + H+ (R04958, EC 1.3.1.9). Catalysed by enoyl-[acyl-carrier protein] reductase I: BN867_13800. Alternatively: Octanoyl-[acp] + NADP+ <=> trans-Oct-2-enoyl-[acp] + NADPH + H+ (R04959, EC 1.3.1.10). Catalysed by enoyl-[acyl-carrier protein] reductase I: BN867_13800.
13) Octanoyl-[acp] + Malonyl-[acyl-carrier protein] => 3-Oxodecanoyl-[acp]. Octanoyl-[acp] + Malonyl-[acyl-carrier protein] <=> 3-Oxodecanoyl-[acp] + CO2 + Acyl-carrier protein (R04960, EC 2.3.1.179). Catalysed by 3-oxoacyl-[acyl-carrier-protein] synthase II: BN867_04140.
14) 3-Oxodecanoyl-[acp] => (3R)-3-Hydroxydecanoyl-[acyl-carrier protein]. (3R)-3-Hydroxydecanoyl-[acyl-carrier protein] + NADP+ <=> 3-Oxodecanoyl-[acp] + NADPH (R04534, EC 1.1.1.100). Catalysed by 3-oxoacyl-[acyl-carrier protein] reductase: BN867_04070.
15) (3R)-3-Hydroxydecanoyl-[acyl-carrier protein] => trans-Dec-2-enoyl-[acp]. (3R)-3-Hydroxydecanoyl-[acyl-carrier protein] <=> trans-Dec-2-enoyl-[acp] + H2O (R04535, EC 4.2.1.59). Catalysed by 3-hydroxyacyl-[acyl-carrier-protein] dehydratase: BN867_02510.
16) trans-Dec-2-enoyl-[acp] => Decanoyl-[acp]. Decanoyl-[acp] + NAD+ <=> trans-Dec-2-enoyl-[acp] + NADH + H+ (R04961, EC 1.3.1.9). Catalysed by enoyl-[acyl-carrier protein] reductase I: BN867_13800. Alternatively: Decanoyl-[acp] + NADP+ <=> trans-Dec-2-enoyl-[acp] + NADPH + H+ (R04962, EC 1.3.1.10). Catalysed by enoyl-[acyl-carrier protein] reductase I: BN867_13800.
17) Decanoyl-[acp] + Malonyl-[acyl-carrier protein] => 3-Oxododecanoyl-[acp]. Decanoyl-[acp] + Malonyl-[acyl-carrier protein] <=> 3-Oxododecanoyl-[acp] + CO2 + Acyl-carrier protein (R04963, EC 2.3.1.179). Catalysed by 3-oxoacyl-[acyl-carrier-protein] synthase II: BN867_04140.
18) 3-Oxododecanoyl-[acp] => (3R)-3-Hydroxydodecanoyl-[acyl-carrier protein]. (3R)-3-Hydroxydodecanoyl-[acyl-carrier protein] + NADP+ <=> 3-Oxododecanoyl-[acp] + NADPH + H+ (R04964, EC 1.1.1.100). Catalysed by 3-oxoacyl-[acyl-carrier protein] reductase: BN867_04070.
19) (3R)-3-Hydroxydodecanoyl-[acyl-carrier protein] => trans-Dodec-2-enoyl-[acp]. (3R)-3-Hydroxydodecanoyl-[acyl-carrier protein] <=> trans-Dodec-2-enoyl-[acp] + H2O (R04965, EC 4.2.1.59). Catalysed by 3-hydroxyacyl-[acyl-carrier-protein] dehydratase: BN867_02510.
20) trans-Dodec-2-enoyl-[acp] => Dodecanoyl-[acyl-carrier protein]. Dodecanoyl-[acyl-carrier protein] + NAD+ <=> trans-Dodec-2-enoyl-[acp] + NADH + H+ (R04724, EC 1.3.1.9). Catalysed by enoyl-[acyl-carrier protein] reductase I: BN867_13800. Alternatively: Dodecanoyl-[acyl-carrier protein] + NADP+ <=> trans-Dodec-2-enoyl-[acp] + NADPH + H+ (R04725, EC 1.3.1.10). Catalysed by enoyl-[acyl-carrier protein] reductase I: BN867_13800.
21) Dodecanoyl-[acyl-carrier protein] + Malonyl-[acyl-carrier protein] => 3-Oxotetradecanoyl-[acp]. Dodecanoyl-[acyl-carrier protein] + Malonyl-[acyl-carrier protein] <=> 3-Oxotetradecanoyl-[acp] + CO2 + Acyl-carrier protein (R04726, EC 2.3.1.179). Catalysed by 3-oxoacyl-[acyl-carrier-protein] synthase II: BN867_04140.
22) 3-Oxotetradecanoyl-[acp] => (3R)-3-Hydroxytetradecanoyl-[acyl-carrier protein]. (3R)-3-Hydroxytetradecanoyl-[acyl-carrier protein] + NADP+ <=> 3-Oxotetradecanoyl-[acp] + NADPH + H+ (R04566, EC 1.1.1.100). Catalysed by 3-oxoacyl-[acyl-carrier protein] reductase: BN867_04070.
23) (3R)-3-Hydroxytetradecanoyl-[acyl-carrier protein] => trans-Tetradec-2-enoyl-[acp]. (3R)-3-Hydroxytetradecanoyl-[acyl-carrier protein] <=> trans-Tetradec-2-enoyl-[acp] + H2O (R04568, EC 4.2.1.59). Catalysed by 3-hydroxyacyl-[acyl-carrier-protein] dehydratase: BN867_02510.
24) trans-Tetradec-2-enoyl-[acp] => Tetradecanoyl-[acp]. Tetradecanoyl-[acp] + NAD+ <=> trans-Tetradec-2-enoyl-[acp] + NADH + H+ (R04966, EC 1.3.1.9). Catalysed by enoyl-[acyl-carrier protein] reductase I: BN867_13800. Alternatively: Tetradecanoyl-[acp] + NADP+ <=> trans-Tetradec-2-enoyl-[acp] + NADPH + H+ (R04967, EC 1.3.1.10). Catalysed by enoyl-[acyl-carrier protein] reductase I: BN867_13800.
25) Tetradecanoyl-[acp] + Malonyl-[acyl-carrier protein] => 3-Oxohexadecanoyl-[acp]. Tetradecanoyl-[acp] + Malonyl-[acyl-carrier protein] <=> 3-Oxohexadecanoyl-[acp] + CO2 + Acyl-carrier protein (R04968, EC 2.3.1.179). Catalysed by 3-oxoacyl-[acyl-carrier-protein] synthase II: BN867_04140.
26) 3-Oxohexadecanoyl-[acp] => (3R)-3-Hydroxypalmitoyl-[acyl-carrier protein]. (3R)-3-Hydroxypalmitoyl-[acyl-carrier protein] + NADP+ <=> 3-Oxohexadecanoyl-[acp] + NADPH + H+ (R04543, EC 1.1.1.100). Catalysed by 3-oxoacyl-[acyl-carrier protein] reductase: BN867_04070.
27) (3R)-3-Hydroxypalmitoyl-[acyl-carrier protein] => trans-Hexadec-2-enoyl-[acp]. (3R)-3-Hydroxypalmitoyl-[acyl-carrier protein] <=> trans-Hexadec-2-enoyl-[acp] + H2O (R04544, EC 4.2.1.59). Catalysed by 3-hydroxyacyl-[acyl-carrier-protein] dehydratase: BN867_02510.
28) trans-Hexadec-2-enoyl-[acp] => Hexadecanoyl-[acp]. Hexadecanoyl-[acp] + NAD+ <=> trans-Hexadec-2-enoyl-[acp] + NADH + H+ (R04969, EC 1.3.1.9). Catalysed by enoyl-[acyl-carrier protein] reductase I: BN867_13800. Alternatively: Hexadecanoyl-[acp] + NADP+ <=> trans-Hexadec-2-enoyl-[acp] + NADPH + H+ (R04970, EC 1.3.1.10). Catalysed by enoyl-[acyl-carrier protein] reductase I: BN867_13800.

Fatty acid biosynthesis, initiation (module M00082, partly present)
1) Acetyl-CoA => Malonyl-CoA. ATP + Acetyl-CoA + HCO3- <=> ADP + Orthophosphate + Malonyl-CoA (R00742, EC 6.4.1.2). Catalysed by acetyl-CoA carboxylase, biotin carboxylase subunit: BN867_12830; acetyl-CoA carboxylase carboxyl transferase subunit alpha: BN867_04150; acetyl-CoA carboxylase carboxyl transferase subunit beta: BN867_01180.
2) Malonyl-CoA => Malonyl-[acyl-carrier protein]. Malonyl-CoA + Acyl-carrier protein <=> CoA + Malonyl-[acyl-carrier protein] (R01626, EC 2.3.1.39). Catalysed by [acyl-carrier-protein] S-malonyltransferase: BN867_01070.
3) From the substrate of step 1: Acetyl-CoA => Acetyl-[acyl-carrier protein]. Reaction R01624.
4) Acetyl-[acyl-carrier protein] + Malonyl-[acyl-carrier protein] => Acetoacetyl-[acp]. Reaction R04355 (BN867_04140), as in step 1 of module M00083.
* Alternative to steps 3-4: Acetyl-CoA + Malonyl-[acyl-carrier protein] => Acetoacetyl-[acp]. Acetyl-CoA + Malonyl-[acyl-carrier protein] <=> Acetoacetyl-[acp] + CoA + CO2 (R10707, EC 2.3.1.180). Catalysed by 3-oxoacyl-[acyl-carrier-protein] synthase III: BN867_03030, BN867_12930.

Further reactions
* Hexadecanoyl-[acp] => 3-Oxostearoyl-[acp]. Hexadecanoyl-[acp] + Malonyl-[acyl-carrier protein] <=> 3-Oxostearoyl-[acp] + Acyl-carrier protein + CO2 (R07762, EC 2.3.1.179). Catalysed by 3-oxoacyl-[acyl-carrier-protein] synthase II: BN867_04140.
* 3-Oxostearoyl-[acp] => (3R)-3-Hydroxyoctadecanoyl-[acyl-carrier protein]. 3-Oxostearoyl-[acp] + NADPH + H+ <=> (3R)-3-Hydroxyoctadecanoyl-[acyl-carrier protein] + NADP+ (R07763, EC 1.1.1.100). Catalysed by 3-oxoacyl-[acyl-carrier protein] reductase: BN867_04070.
* (3R)-3-Hydroxyoctadecanoyl-[acyl-carrier protein] => (2E)-Octadecenoyl-[acp]. (3R)-3-Hydroxyoctadecanoyl-[acyl-carrier protein] <=> (2E)-Octadecenoyl-[acp] + H2O (R07764, EC 2.3.1.-, 4.2.1.-). Catalysed by 3-hydroxyacyl-[acyl-carrier-protein] dehydratase: BN867_02510.
* (2E)-Octadecenoyl-[acp] => Octadecanoyl-[acyl-carrier protein]. (2E)-Octadecenoyl-[acp] + NADH + H+ <=> Octadecanoyl-[acyl-carrier protein] + NAD+ (R07765, EC 1.3.1.9). Catalysed by enoyl-[acyl-carrier protein] reductase I: BN867_13800.

Modules complete in this genome
* Fatty acid biosynthesis, elongation (M00083)
